A KEGG organism pathway
Organism: Bacteroides stercoris (Prokaryotes > Bacteria > Bacteroidota > Bacteroides) (part 4 of 6)
Projected from a reference pathway through KEGG orthologs, so not all of it need apply to this organism.

Reaction sequence 54:
7) Pyridoxine phosphate <=> Pyridoxal phosphate. Pyridoxine phosphate + Oxygen <=> Hydrogen peroxide + Pyridoxal phosphate (R00278, EC 1.4.3.5). Catalysed by pyridoxamine 5'-phosphate oxidase: pdxH (K6V31_00940).

Reaction sequence 55 (genes listed for only part of it):
1) AMP <=> IMP. Reaction R00181. No gene is listed for this step.
2) IMP <=> Inosine. IMP + H2O <=> Inosine + Orthophosphate (R01126, EC 3.1.3.5). Catalysed by 5'-nucleotidase: K6V31_12435; 5'/3'-nucleotidase: surE (K6V31_08265).
3) From the substrate of step 1: AMP <=> Adenosine. AMP + H2O <=> Adenosine + Orthophosphate (R00183, EC 3.1.3.5). Catalysed by 5'-nucleotidase: K6V31_12435; 5'/3'-nucleotidase: surE.
4) Adenosine <=> Inosine. Adenosine + H2O <=> Inosine + Ammonia (R01560, EC 3.5.4.4). Catalysed by purine-nucleoside/S-methyl-5'-thioadenosine phosphorylase / adenosine deaminase: pgeF (K6V31_14505).
5) Inosine <=> Hypoxanthine. Inosine + Orthophosphate <=> Hypoxanthine + alpha-D-Ribose 1-phosphate (R01863, EC 2.4.2.1). Catalysed by purine-nucleoside phosphorylase: K6V31_06635; purine-nucleoside/S-methyl-5'-thioadenosine phosphorylase / adenosine deaminase: pgeF.
6) Hypoxanthine <=> Xanthine. Reaction R01768 or R01769. No gene is listed for this step.
7) Xanthine <=> Urate. Reaction R02103 or R02107. No gene is listed for this step.

Reaction sequence 56 (genes listed for only part of it):
1) UDP-N-acetyl-alpha-D-glucosamine <=> UDP-N-acetyl-2-amino-2-deoxy-D-glucuronate. UDP-N-acetyl-alpha-D-glucosamine + 2 NAD+ + H2O <=> UDP-N-acetyl-2-amino-2-deoxy-D-glucuronate + 2 NADH + 2 H+ (R00421, EC 1.1.1.136). Catalysed by UDP-N-acetyl-D-glucosamine dehydrogenase: K6V31_02355.
2) UDP-N-acetyl-2-amino-2-deoxy-D-glucuronate <=> UDP-2-acetamido-2-deoxy-alpha-D-ribo-hex-3-uluronate. Reaction R10140. No gene is listed for this step.
3) UDP-2-acetamido-2-deoxy-alpha-D-ribo-hex-3-uluronate <=> UDP-2-acetamido-3-amino-2,3-dideoxy-alpha-D-glucuronate. UDP-2-acetamido-2-deoxy-alpha-D-ribo-hex-3-uluronate + L-Glutamate <=> UDP-2-acetamido-3-amino-2,3-dideoxy-alpha-D-glucuronate + 2-Oxoglutarate (R10141, EC 2.6.1.98). Catalysed by UDP-2-acetamido-2-deoxy-ribo-hexuluronate aminotransferase: K6V31_02370.
4) UDP-2-acetamido-3-amino-2,3-dideoxy-alpha-D-glucuronate <=> UDP-2,3-diacetamido-2,3-dideoxy-alpha-D-glucuronate. Acetyl-CoA + UDP-2-acetamido-3-amino-2,3-dideoxy-alpha-D-glucuronate <=> CoA + UDP-2,3-diacetamido-2,3-dideoxy-alpha-D-glucuronate (R10100, EC 2.3.1.201). Catalysed by UDP-2-acetamido-3-amino-2,3-dideoxy-glucuronate N-acetyltransferase: K6V31_02365.
5) UDP-2,3-diacetamido-2,3-dideoxy-alpha-D-glucuronate <=> UDP-2,3-diacetamido-2,3-dideoxy-alpha-D-mannuronate (R09600, EC 5.1.3.23). Catalysed by UDP-GlcNAc3NAcA epimerase: wecB (K6V31_02460).

Reaction sequence 57:
1) Chorismate <=> Prephenate (R01715, EC 5.4.99.5). Catalysed by chorismate mutase: K6V31_14170.
2) Prephenate <=> Phenylpyruvate. Prephenate <=> Phenylpyruvate + H2O + CO2 (R01373, EC 4.2.1.51). Catalysed by prephenate dehydratase: K6V31_14180.
3) Phenylpyruvate <=> L-Phenylalanine. L-Phenylalanine + 2-Oxoglutarate <=> Phenylpyruvate + L-Glutamate (R00694, EC 2.6.1.1, 2.6.1.9). Catalysed by aspartate aminotransferase: K6V31_03970, K6V31_12640; histidinol-phosphate aminotransferase: hisC.

Reaction sequence 58:
1) Dimethylallyl diphosphate + Isopentenyl diphosphate <=> Geranyl diphosphate. Dimethylallyl diphosphate + Isopentenyl diphosphate <=> Diphosphate + Geranyl diphosphate (R01658, EC 2.5.1.1). Catalysed by geranylgeranyl diphosphate synthase, type II: K6V31_07375.
2) Geranyl diphosphate + Isopentenyl diphosphate <=> trans,trans-Farnesyl diphosphate. Geranyl diphosphate + Isopentenyl diphosphate <=> Diphosphate + trans,trans-Farnesyl diphosphate (R02003, EC 2.5.1.10). Catalysed by geranylgeranyl diphosphate synthase, type II: K6V31_07375.
3) trans,trans-Farnesyl diphosphate + Isopentenyl diphosphate <=> Geranylgeranyl diphosphate. trans,trans-Farnesyl diphosphate + Isopentenyl diphosphate <=> Diphosphate + Geranylgeranyl diphosphate (R02061, EC 2.5.1.29). Catalysed by geranylgeranyl diphosphate synthase, type II: K6V31_07375.

Reaction sequence 59 (genes listed for only part of it):
1) IMP <=> N6-(1,2-Dicarboxyethyl)-AMP. GTP + IMP + L-Aspartate <=> GDP + Orthophosphate + N6-(1,2-Dicarboxyethyl)-AMP (R01135, EC 6.3.4.4). Catalysed by adenylosuccinate synthase: K6V31_06415.
2) N6-(1,2-Dicarboxyethyl)-AMP <=> AMP. N6-(1,2-Dicarboxyethyl)-AMP <=> Fumarate + AMP (R01083, EC 4.3.2.2). Catalysed by adenylosuccinate lyase: purB.
3) AMP <=> ADP. ATP + AMP <=> 2 ADP (R00127, EC 2.7.4.3). Catalysed by adenylate kinase: K6V31_14520.
4) ADP <=> ATP. Reaction R00331. No gene is listed for this step.

Reaction sequence 60 (genes listed for only part of it):
1) UMP <=> UDP. ATP + UMP <=> ADP + UDP (R00158, EC 2.7.4.22). Catalysed by uridylate kinase: pyrH (K6V31_08630).
2) UDP <=> UTP. Reaction R00156. No gene is listed for this step.
3) UTP <=> CTP. ATP + UTP + Ammonia <=> ADP + Orthophosphate + CTP (R00571, EC 6.3.4.2). Catalysed by CTP synthase: K6V31_02190. Alternatively: ATP + UTP + L-Glutamine + H2O <=> ADP + Orthophosphate + CTP + L-Glutamate (R00573, EC 6.3.4.2). Catalysed by CTP synthase: K6V31_02190.
4) CTP <=> CDP. Reaction R00570. No gene is listed for this step.

Reaction sequence 61 (genes listed for only part of it):
1) D-Galactose <=> alpha-D-Galactose (R10619, EC 5.1.3.3). Catalysed by aldose 1-epimerase: K6V31_00360.
2) alpha-D-Galactose <=> alpha-D-Galactose 1-phosphate. ATP + alpha-D-Galactose <=> ADP + alpha-D-Galactose 1-phosphate (R01092, EC 2.7.1.6). Catalysed by galactokinase: galK (K6V31_00350).
3) alpha-D-Galactose 1-phosphate + UDP-glucose <=> UDP-alpha-D-galactose + D-Glucose 1-phosphate. Reaction R00955. No gene is listed for this step.
4) UDP-alpha-D-galactose <=> UDP-glucose. Reaction R00291 (galE), as in step 1 of reaction sequence 39.

Reaction sequence 62 (genes listed for only part of it):
1) Acetyl-CoA <=> Malonyl-CoA. Reaction R00742. No gene is listed for this step.
2) Malonyl-CoA <=> Malonyl-[acyl-carrier protein]. Malonyl-CoA + Acyl-carrier protein <=> CoA + Malonyl-[acyl-carrier protein] (R01626, EC 2.3.1.39). Catalysed by [acyl-carrier-protein] S-malonyltransferase: fabD (K6V31_02735).
3) From the substrate of step 1: Acetyl-CoA <=> Acetyl-[acyl-carrier protein]. Reaction R01624. No gene is listed for this step.
4) Acetyl-[acyl-carrier protein] + Malonyl-[acyl-carrier protein] <=> Acetoacetyl-[acp]. Reaction R04355 (fabF), as in step 1 of reaction sequence 1.
- Alternative to steps 3-4: Acetyl-CoA + Malonyl-[acyl-carrier protein] <=> Acetoacetyl-[acp]. Acetyl-CoA + Malonyl-[acyl-carrier protein] <=> Acetoacetyl-[acp] + CoA + CO2 (R10707, EC 2.3.1.180). Catalysed by 3-oxoacyl-[acyl-carrier-protein] synthase III: K6V31_12715.

Reaction sequence 63 (genes listed for only part of it):
1) L-Methionine <=> S-Adenosyl-L-methionine. Orthophosphate + Diphosphate + S-Adenosyl-L-methionine <=> ATP + L-Methionine + H2O (R00177, EC 2.5.1.6). Catalysed by S-adenosylmethionine synthetase: metK (K6V31_10610).
2) S-Adenosyl-L-methionine <=> S-Adenosyl-L-homocysteine. Reaction R10404. No gene is listed for this step.
3) S-Adenosyl-L-homocysteine <=> S-Ribosyl-L-homocysteine. S-Adenosyl-L-homocysteine + H2O <=> S-Ribosyl-L-homocysteine + Adenine (R00194, EC 3.2.2.9). Catalysed by adenosylhomocysteine nucleosidase: K6V31_06150, K6V31_10090.
4) S-Ribosyl-L-homocysteine <=> L-Homocysteine. S-Ribosyl-L-homocysteine <=> (S)-4,5-Dihydroxypentane-2,3-dione + L-Homocysteine (R01291, EC 4.4.1.21). Catalysed by S-ribosylhomocysteine lyase: K6V31_10085.
5) L-Homocysteine <=> L-Cystathionine. Reaction R10305. No gene is listed for this step.
6) L-Cystathionine <=> L-Cysteine. Reaction R01001. No gene is listed for this step.

Reaction sequence 64 (genes listed for only part of it):
1) 5-(2-Hydroxyethyl)-4-methylthiazole <=> 4-Methyl-5-(2-phosphooxyethyl)thiazole. Reaction R04448. No gene is listed for this step.
2) New starting compound: 4-Amino-5-hydroxymethyl-2-methylpyrimidine <=> 4-Amino-2-methyl-5-(phosphooxymethyl)pyrimidine. ATP + 4-Amino-5-hydroxymethyl-2-methylpyrimidine <=> ADP + 4-Amino-2-methyl-5-(phosphooxymethyl)pyrimidine (R03471, EC 2.7.1.49). Catalysed by hydroxymethylpyrimidine/phosphomethylpyrimidine kinase: thiD.
3) 4-Amino-2-methyl-5-(phosphooxymethyl)pyrimidine <=> 4-Amino-5-hydroxymethyl-2-methylpyrimidine diphosphate. Reaction R04509 (thiD), as in step 7 of reaction sequence 46.
4) 4-Amino-5-hydroxymethyl-2-methylpyrimidine diphosphate + 4-Methyl-5-(2-phosphooxyethyl)thiazole <=> Thiamin monophosphate. 4-Amino-5-hydroxymethyl-2-methylpyrimidine diphosphate + 4-Methyl-5-(2-phosphooxyethyl)thiazole <=> Diphosphate + Thiamin monophosphate (R03223, EC 2.5.1.3). Catalysed by thiamine-phosphate pyrophosphorylase: K6V31_02695, K6V31_02720.

Reaction sequence 65 (genes listed for only part of it):
1) Propanoyl-CoA <=> (S)-Methylmalonyl-CoA. Reaction R01859. No gene is listed for this step.
2) (S)-Methylmalonyl-CoA <=> (R)-Methylmalonyl-CoA. (R)-Methylmalonyl-CoA <=> (S)-Methylmalonyl-CoA (R02765, EC 5.1.99.1). Catalysed by methylmalonyl-CoA/ethylmalonyl-CoA epimerase: mce (K6V31_05730).
3) (R)-Methylmalonyl-CoA <=> Succinyl-CoA (R00833, EC 5.4.99.2). Catalysed by methylmalonyl-CoA mutase: scpA (K6V31_07595), mutA (K6V31_07600).

Reaction sequence 66 (genes listed for only part of it):
1) GMP <=> Guanosine. GMP + H2O <=> Guanosine + Orthophosphate (R01227, EC 3.1.3.5). Catalysed by 5'-nucleotidase: K6V31_12435; 5'/3'-nucleotidase: surE.
2) Guanosine <=> Guanine. Guanosine + Orthophosphate <=> Guanine + alpha-D-Ribose 1-phosphate (R02147, EC 2.4.2.1). Catalysed by purine-nucleoside phosphorylase: K6V31_06635; purine-nucleoside/S-methyl-5'-thioadenosine phosphorylase / adenosine deaminase: pgeF.
3) Guanine <=> Xanthine. Reaction R01676. No gene is listed for this step.
4) Xanthine <=> Urate. Reaction R02103 or R02107. No gene is listed for this step.

Reaction sequence 67 (genes listed for only part of it):
1) UDP-glucose <=> UDP-glucuronate. UDP-glucose + H2O + 2 NAD+ <=> UDP-glucuronate + 2 NADH + 2 H+ (R00286, EC 1.1.1.22). Catalysed by UDPglucose 6-dehydrogenase: K6V31_03080.
2) UDP-glucuronate <=> UDP-D-xylose. UDP-glucuronate <=> UDP-D-xylose + CO2 (R01384, EC 4.1.1.35). Catalysed by UDP-glucuronate decarboxylase: K6V31_02080.
3) UDP-D-xylose <=> UDP-L-arabinose. Reaction R01473. No gene is listed for this step.

Further reactions:
- 3-Oxopropanoate <=> 3-Hydroxypropanoate. 3-Hydroxypropanoate + NADP+ <=> 3-Oxopropanoate + NADPH + H+ (R09289, EC 1.1.1.-). Catalysed by 3-hydroxy acid dehydrogenase / malonic semialdehyde reductase: K6V31_01025.
- Pyruvate <=> Oxaloacetate. ATP + Pyruvate + HCO3- <=> ADP + Orthophosphate + Oxaloacetate (R00344, EC 6.4.1.1). Catalysed by pyruvate carboxylase subunit B: K6V31_01550, K6V31_15575.
- (2S)-Ethylmalonyl-CoA <=> (2R)-Ethylmalonyl-CoA (R09979, EC 5.1.99.1). Catalysed by methylmalonyl-CoA/ethylmalonyl-CoA epimerase: mce.
- 2-Oxoglutarate <=> L-Glutamate. L-Glutamate + NADP+ + H2O <=> 2-Oxoglutarate + Ammonia + NADPH + H+ (R00248, EC 1.4.1.4). Catalysed by glutamate dehydrogenase (NADP+): K6V31_06995, gdhA (K6V31_07150).
- D-Erythrose 4-phosphate + Glycerone phosphate <=> Sedoheptulose 1,7-bisphosphate. Sedoheptulose 1,7-bisphosphate <=> Glycerone phosphate + D-Erythrose 4-phosphate (R01829, EC 4.1.2.13). Catalysed by fructose-bisphosphate aldolase, class II: K6V31_05760.
- 5'-Methylthioadenosine <=> 5-Methylthio-D-ribose. 5'-Methylthioadenosine + H2O <=> Adenine + 5-Methylthio-D-ribose (R01401, EC 3.2.2.9). Catalysed by adenosylhomocysteine nucleosidase: K6V31_06150, K6V31_10090.
- 5'-Methylthioadenosine <=> S-Methyl-5-thio-D-ribose 1-phosphate. 5'-Methylthioadenosine + Orthophosphate <=> Adenine + S-Methyl-5-thio-D-ribose 1-phosphate (R01402, EC 2.4.2.28). Catalysed by purine-nucleoside/S-methyl-5'-thioadenosine phosphorylase / adenosine deaminase: pgeF.
- Sirohydrochlorin <=> Cobalt-sirohydrochlorin. Sirohydrochlorin + Cobalt ion <=> Cobalt-sirohydrochlorin + 2 H+ (R05807, EC 4.99.1.3). Catalysed by sirohydrochlorin cobaltochelatase: K6V31_04215, K6V31_04225.
- Cobalt-sirohydrochlorin <=> Cobalt-factor III. Cobalt-sirohydrochlorin + S-Adenosyl-L-methionine <=> Cobalt-factor III + S-Adenosyl-L-homocysteine (R05808, EC 2.1.1.151). Catalysed by precorrin-2/cobalt-factor-2 C20-methyltransferase: K6V31_04285.
- Cobalt-precorrin 5B <=> Cobalt-precorrin 6. Cobalt-precorrin 5B + S-Adenosyl-L-methionine <=> Cobalt-precorrin 6 + S-Adenosyl-L-homocysteine (R07773, EC 2.1.1.195). Catalysed by cobalt-precorrin-5B (C1)-methyltransferase: cbiD (K6V31_04245).
- Cobalt-dihydro-precorrin 6 <=> Cobalt-precorrin 7. Cobalt-dihydro-precorrin 6 + S-Adenosyl-L-methionine <=> Cobalt-precorrin 7 + S-Adenosyl-L-homocysteine + CO2 (R07774, EC 2.1.1.196). Catalysed by precorrin-6B C5,15-methyltransferase / cobalt-precorrin-6B C5,C15-methyltransferase: cbiE (K6V31_04235).
- Cobalt-precorrin 7 <=> Cobalt-precorrin 8. Cobalt-precorrin 7 + S-Adenosyl-L-methionine <=> Cobalt-precorrin 8 + S-Adenosyl-L-homocysteine (R07775, EC 2.1.1.289). Catalysed by precorrin-6B C5,15-methyltransferase / cobalt-precorrin-6B C5,C15-methyltransferase: cbiE.
- Cobyrinate <=> Cob(II)yrinate a,c diamide. Cobyrinate + 2 L-Glutamine + 2 ATP + 2 H2O <=> Cob(II)yrinate a,c diamide + 2 L-Glutamate + 2 ADP + 2 Orthophosphate (R05815, EC 6.3.5.11). Catalysed by cobyrinic acid a,c-diamide synthase: K6V31_04195.
- Precorrin 2 <=> Precorrin 3A. S-Adenosyl-L-methionine + Precorrin 2 <=> S-Adenosyl-L-homocysteine + Precorrin 3A + H+ (R03948, EC 2.1.1.130). Catalysed by precorrin-2/cobalt-factor-2 C20-methyltransferase: K6V31_04285.
- Precorrin 6Y <=> Precorrin 8X. 2 S-Adenosyl-L-methionine + Precorrin 6Y <=> 2 S-Adenosyl-L-homocysteine + Precorrin 8X + CO2 (R05149, EC 2.1.1.132). Catalysed by precorrin-6B C5,15-methyltransferase / cobalt-precorrin-6B C5,C15-methyltransferase: cbiE.
- Hydrogenobyrinate <=> Hydrogenobyrinate a,c diamide. Hydrogenobyrinate + 2 L-Glutamine + 2 ATP + 2 H2O <=> Hydrogenobyrinate a,c diamide + 2 Orthophosphate + 2 L-Glutamate + 2 ADP (R05224, EC 6.3.5.9). Catalysed by cobyrinic acid a,c-diamide synthase: K6V31_04195.
- Hydrogenobyrinate a,c diamide <=> Cob(II)yrinate a,c diamide. Hydrogenobyrinate a,c diamide + Cobalt ion + ATP + H2O <=> Cob(II)yrinate a,c diamide + Orthophosphate + ADP + H+ (R05227, EC 6.6.1.2). Catalysed by cobaltochelatase CobN: K6V31_07135.
- Hydroxypyruvate <=> D-Glycerate. D-Glycerate + NAD+ <=> Hydroxypyruvate + NADH + H+ (R01388, EC 1.1.1.29). Catalysed by glycerate dehydrogenase: K6V31_01515.
- D-Glycerate <=> 2-Phospho-D-glycerate. D-Glycerate + ATP <=> 2-Phospho-D-glycerate + ADP (R08572, EC 2.7.1.165). Catalysed by glycerate 2-kinase: K6V31_01695, K6V31_12480.
- L-Glutamate <=> L-Glutamyl-tRNA(Glu). tRNA(Glu) + L-Glutamate + ATP <=> L-Glutamyl-tRNA(Glu) + Diphosphate + AMP (R05578, EC 6.1.1.17). Catalysed by glutamyl-tRNA synthetase: gltX (K6V31_09505).
- Hydroxymethylbilane <=> Uroporphyrinogen III. Hydroxymethylbilane <=> Uroporphyrinogen III + H2O (R03165, EC 4.2.1.75). Catalysed by uroporphyrinogen-III synthase: K6V31_10595.
- 2-Phosphoglycolate <=> Glycolate. 2-Phosphoglycolate + H2O <=> Glycolate + Orthophosphate (R01334, EC 3.1.3.18). Catalysed by phosphoglycolate phosphatase: K6V31_07925, K6V31_14760.
- Uridine <=> alpha-D-Ribose 1-phosphate. Uridine + Orthophosphate <=> Uracil + alpha-D-Ribose 1-phosphate (R01876, EC 2.4.2.3). Catalysed by uridine phosphorylase: K6V31_05870.
- 2-Methoxy-6-all-trans-polyprenyl-1,4-benzoquinol <=> 5-Methoxy-2-methyl-3-(all-trans-polyprenyl)benzene-1,4-diol. S-Adenosyl-L-methionine + 2-Methoxy-6-all-trans-polyprenyl-1,4-benzoquinol <=> S-Adenosyl-L-homocysteine + 5-Methoxy-2-methyl-3-(all-trans-polyprenyl)benzene-1,4-diol (R09737, EC 2.1.1.201). Catalysed by demethylmenaquinone methyltransferase / 2-methoxy-6-polyprenyl-1,4-benzoquinol methylase: ubiE.
- D-Xylulose <=> D-Xylulose 5-phosphate. ATP + D-Xylulose <=> ADP + D-Xylulose 5-phosphate (R01639, EC 2.7.1.17). Catalysed by xylulokinase: K6V31_02760.
- N-Succinyl-2-L-amino-6-oxoheptanedioate <=> N-Succinyl-LL-2,6-diaminoheptanedioate. N-Succinyl-LL-2,6-diaminoheptanedioate + 2-Oxoglutarate <=> N-Succinyl-2-L-amino-6-oxoheptanedioate + L-Glutamate (R04475, EC 2.6.1.17). Catalysed by acetylornithine/N-succinyldiaminopimelate aminotransferase: K6V31_12210.
- (GlcA)2 (GlcNAc)2 (S)2 <=> (GlcA)2 (GlcNAc)1 (S)2. G13038 + H2O <=> G13039 + N-Acetyl-D-glucosamine (R07816, EC 3.2.1.50). Catalysed by alpha-N-acetylglucosaminidase: K6V31_12475, K6V31_12495.
- Phenylacetic acid <=> Phenylacetyl-CoA. ATP + Phenylacetic acid + CoA <=> AMP + Diphosphate + Phenylacetyl-CoA (R02539, EC 6.2.1.30). Catalysed by phenylacetate-CoA ligase: K6V31_02110.
- ADP <=> dADP. dADP + Thioredoxin disulfide + H2O <=> Thioredoxin + ADP (R02017, EC 1.17.4.1). Catalysed by ribonucleoside-diphosphate reductase alpha chain: K6V31_07760.
- GDP <=> dGDP. dGDP + Thioredoxin disulfide + H2O <=> GDP + Thioredoxin (R02019, EC 1.17.4.1). Catalysed by ribonucleoside-diphosphate reductase alpha chain: K6V31_07760.
- CDP <=> dCDP. dCDP + Thioredoxin disulfide + H2O <=> Thioredoxin + CDP (R02024, EC 1.17.4.1). Catalysed by ribonucleoside-diphosphate reductase alpha chain: K6V31_07760.
- UDP <=> dUDP. dUDP + Thioredoxin disulfide + H2O <=> Thioredoxin + UDP (R02018, EC 1.17.4.1). Catalysed by ribonucleoside-diphosphate reductase alpha chain: K6V31_07760.
- L-Leucine <=> 4-Methyl-2-oxopentanoate. L-Leucine + 2-Oxoglutarate <=> 4-Methyl-2-oxopentanoate + L-Glutamate (R01090, EC 2.6.1.42). Catalysed by branched-chain amino acid aminotransferase: K6V31_13885.
- Oxaloacetate <=> L-Aspartate. L-Aspartate + 2-Oxoglutarate <=> Oxaloacetate + L-Glutamate (R00355, EC 2.6.1.1). Catalysed by aspartate aminotransferase: K6V31_03970, K6V31_12640.
- Anthraniloyl-CoA <=> 2-Methylquinolin-4-ol. Anthraniloyl-CoA + 2 Malonyl-CoA <=> 2-Methylquinolin-4-ol + 3 CO2 + 3 CoA (R12049, EC 2.3.1.-). Catalysed by acyl carrier protein: K6V31_11275.
- Indoleglycerol phosphate <=> Indole. Indoleglycerol phosphate <=> Indole + D-Glyceraldehyde 3-phosphate (R02340, EC 4.2.1.20). Catalysed by tryptophan synthase alpha chain: trpA; tryptophan synthase beta chain: trpB; tryptophan synthase beta chain: K6V31_05520.
- 2,3,4,5-Tetrahydrodipicolinate <=> LL-2,6-Diaminoheptanedioate. LL-2,6-Diaminoheptanedioate + 2-Oxoglutarate <=> 2,3,4,5-Tetrahydrodipicolinate + L-Glutamate + H2O (R07613, EC 2.6.1.83). Catalysed by LL-diaminopimelate aminotransferase: K6V31_14175.
- Acetate <=> Acetyl-CoA. ATP + Acetate + CoA <=> AMP + Diphosphate + Acetyl-CoA (R00235, EC 6.2.1.1). Catalysed by acetyl-CoA synthetase: K6V31_12195.
- 5,10-Methylenetetrahydrofolate <=> 5-Methyltetrahydrofolate. 5-Methyltetrahydrofolate + NAD+ <=> 5,10-Methylenetetrahydrofolate + NADH + H+ (R07168, EC 1.5.1.54). Catalysed by methylenetetrahydrofolate reductase (NADH): metF (K6V31_08960).
- Phosphoenolpyruvate <=> 3-Phosphonopyruvate (R00661, EC 5.4.2.9). Catalysed by phosphoenolpyruvate phosphomutase / 2-hydroxyethylphosphonate cytidylyltransferase: aepX (K6V31_00385).
- 3-Phosphonopyruvate <=> Phosphonoacetaldehyde. 3-Phosphonopyruvate <=> Phosphonoacetaldehyde + CO2 (R04053, EC 4.1.1.82). Catalysed by phosphonopyruvate decarboxylase: aepY (K6V31_00390).
- 2-Hydroxyethylphosphonate <=> Cytidine 5'-{[hydroxy(2-hydroxyethyl)phosphonoyl]phosphate}. 2-Hydroxyethylphosphonate + CTP <=> Cytidine 5'-{[hydroxy(2-hydroxyethyl)phosphonoyl]phosphate} + Diphosphate (R12498, EC 2.7.7.104). Catalysed by phosphoenolpyruvate phosphomutase / 2-hydroxyethylphosphonate cytidylyltransferase: aepX.
- Thiamin monophosphate <=> Thiamine. Thiamin monophosphate + H2O <=> Thiamine + Orthophosphate (R02135, EC 3.1.3.1, 3.1.3.100). Catalysed by alkaline phosphatase: K6V31_10535, K6V31_11975, K6V31_14235; ribosome biogenesis GTPase / thiamine phosphate phosphatase: rsgA (K6V31_08640).
- Thiamine <=> Thiamin diphosphate. ATP + Thiamine <=> AMP + Thiamin diphosphate (R00619, EC 2.7.6.2). Catalysed by thiamine pyrophosphokinase: K6V31_08875.
- ADP-glucose <=> Amylose. ADP-glucose + Amylose <=> ADP + Amylose (R02421, EC 2.4.1.21). Catalysed by starch synthase: K6V31_14715.
- Amylose <=> Starch (R02110, EC 2.4.1.18). Catalysed by 1,4-alpha-glucan branching enzyme: K6V31_02555.
- (Gal)1 (GlcNAc)2 (S)1 <=> (Gal)1 (GlcNAc)1 (S)1. G13074 + H2O <=> G01391 + N-Acetyl-D-glucosamine (R07809, EC 3.2.1.52). Catalysed by hexosaminidase: K6V31_06980, K6V31_09135, K6V31_14250, K6V31_15790, K6V31_15820.
- (Gal)1 (GlcNAc)2 (S)2 <=> (Gal)1 (GlcNAc)1 (S)1. G13073 + H2O <=> G01391 + N-Acetyl-D-glucosamine 6-sulfate (R07810, EC 3.2.1.52). Catalysed by hexosaminidase: K6V31_06980, K6V31_09135, K6V31_14250, K6V31_15790, K6V31_15820.
- 7,8-Dihydroneopterin 3'-triphosphate <=> 6-Pyruvoyltetrahydropterin. 7,8-Dihydroneopterin 3'-triphosphate <=> 6-Pyruvoyltetrahydropterin + Triphosphate (R04286, EC 4.2.3.12). Catalysed by 6-pyruvoyltetrahydropterin/6-carboxytetrahydropterin synthase: K6V31_01375, queD.
- dUTP <=> dUMP. dUTP + H2O <=> dUMP + Diphosphate (R02100, EC 3.6.1.23). Catalysed by dUTP diphosphatase: dut (K6V31_11635).
- dUMP <=> dTMP. dUMP + 5,10-Methylenetetrahydrofolate <=> Dihydrofolate + dTMP (R02101, EC 2.1.1.45). Catalysed by thymidylate synthase: K6V31_07315.
- UDP-N-acetyl-alpha-D-glucosamine <=> UDP-N-acetyl-3-(1-carboxyvinyl)-D-glucosamine. Phosphoenolpyruvate + UDP-N-acetyl-alpha-D-glucosamine <=> UDP-N-acetyl-3-(1-carboxyvinyl)-D-glucosamine + Orthophosphate (R00660, EC 2.5.1.7). Catalysed by UDP-N-acetylglucosamine 1-carboxyvinyltransferase: murA (K6V31_07045).
- UDP-N-acetyl-3-(1-carboxyvinyl)-D-glucosamine <=> UDP-N-acetylmuramate. UDP-N-acetylmuramate + NAD+ <=> UDP-N-acetyl-3-(1-carboxyvinyl)-D-glucosamine + NADH + H+ (R03191, EC 1.3.1.98). Catalysed by UDP-N-acetylmuramate dehydrogenase: murB (K6V31_04585).
- UDP-N-acetyl-3-(1-carboxyvinyl)-D-glucosamine <=> UDP-N-acetylmuramate. UDP-N-acetylmuramate + NADP+ <=> UDP-N-acetyl-3-(1-carboxyvinyl)-D-glucosamine + NADPH + H+ (R03192, EC 1.3.1.98). Catalysed by UDP-N-acetylmuramate dehydrogenase: murB.
- Ammonia <=> L-Glutamine. ATP + L-Glutamate + Ammonia <=> ADP + Orthophosphate + L-Glutamine (R00253, EC 6.3.1.2). Catalysed by glutamine synthetase: K6V31_06390, K6V31_14995.
- (2R)-3-Sulfolactate <=> 3-Sulfopyruvate. (2R)-3-Sulfolactate + NAD+ <=> 3-Sulfopyruvate + NADH + H+ (R07136, EC 1.1.1.37). Catalysed by malate dehydrogenase: K6V31_12380, mdh.
- N-Acetylornithine <=> L-Ornithine. N-Acetylornithine + H2O <=> Acetate + L-Ornithine (R00669, EC 3.5.1.16). Catalysed by acetylornithine deacetylase: K6V31_11655.
- L-Tyrosine <=> 3-(4-Hydroxyphenyl)pyruvate. L-Tyrosine + 2-Oxoglutarate <=> 3-(4-Hydroxyphenyl)pyruvate + L-Glutamate (R00734, EC 2.6.1.1, 2.6.1.9). Catalysed by aspartate aminotransferase: K6V31_03970, K6V31_12640; histidinol-phosphate aminotransferase: hisC.
- O-Phospho-L-homoserine <=> L-Threonine. O-Phospho-L-homoserine + H2O <=> L-Threonine + Orthophosphate (R01466, EC 4.2.3.1). Catalysed by threonine synthase: thrC (K6V31_08895).
- Palmitoyl-CoA <=> 3-Dehydrosphinganine. Palmitoyl-CoA + L-Serine <=> 3-Dehydrosphinganine + CoA + CO2 (R01281, EC 2.3.1.50). Catalysed by serine palmitoyltransferase: K6V31_03150.
- GTP <=> (8S)-3',8-Cyclo-7,8-dihydroguanosine 5'-triphosphate. GTP + S-Adenosyl-L-methionine + Reduced acceptor <=> (8S)-3',8-Cyclo-7,8-dihydroguanosine 5'-triphosphate + 5'-Deoxyadenosine + L-Methionine + Acceptor (R09394, EC 4.1.99.22). Catalysed by GTP 3',8-cyclase: K6V31_13555.
- L-Serine <=> Pyruvate. L-Serine <=> Pyruvate + Ammonia (R00220, EC 4.3.1.17). Catalysed by L-serine dehydratase: K6V31_05465.
- 8-Amino-7-(carboxyamino)nonanoate <=> Dethiobiotin. 8-Amino-7-(carboxyamino)nonanoate + ATP <=> Dethiobiotin + ADP + Orthophosphate (R12934, EC 6.3.3.3). Catalysed by dethiobiotin synthetase: bioD.
- 1D-myo-Inositol 3-phosphate <=> myo-Inositol. 1D-myo-Inositol 3-phosphate + H2O <=> myo-Inositol + Orthophosphate (R01187, EC 3.1.3.25). Catalysed by myo-inositol-1(or 4)-monophosphatase: K6V31_05980.
- L-Arginine <=> Agmatine. L-Arginine <=> Agmatine + CO2 (R00566, EC 4.1.1.19). Catalysed by arginine decarboxylase: speA (K6V31_11365).
- Sulfate <=> Adenylyl sulfate. ATP + Sulfate <=> Diphosphate + Adenylyl sulfate (R00529, EC 2.7.7.4). Catalysed by sulfate adenylyltransferase subunit 1: cysN (K6V31_00505); sulfate adenylyltransferase subunit 2: cysD (K6V31_00500).
- Adenylyl sulfate <=> 3'-Phosphoadenylyl sulfate. ATP + Adenylyl sulfate <=> ADP + 3'-Phosphoadenylyl sulfate (R00509, EC 2.7.1.25). Catalysed by adenylylsulfate kinase: cysC (K6V31_00495).
- 1-Acyl-sn-glycerol 3-phosphate <=> Phosphatidate. Phosphatidate + CoA <=> 1-Acyl-sn-glycerol 3-phosphate + Acyl-CoA (R02241, EC 2.3.1.51). Catalysed by 1-acyl-sn-glycerol-3-phosphate acyltransferase: K6V31_00100.
- (S)-1-Pyrroline-5-carboxylate <=> L-Proline. L-Proline + NAD+ <=> (S)-1-Pyrroline-5-carboxylate + NADH + H+ (R01248, EC 1.5.1.2). Catalysed by pyrroline-5-carboxylate reductase: proC.
- L-Glutamate <=> 4-Aminobutanoate. L-Glutamate <=> 4-Aminobutanoate + CO2 (R00261, EC 4.1.1.15). Catalysed by glutamate decarboxylase: K6V31_04350.
- alpha-D-Glucose 6-phosphate <=> D-Glucose 1-phosphate. D-Glucose 1-phosphate <=> alpha-D-Glucose 6-phosphate (R00959, EC 5.4.2.2). Catalysed by phosphoglucomutase: K6V31_04325.
- Pectin <=> Pectate. Pectin + n H2O <=> n Methanol + Pectate (R02362, EC 3.1.1.11). Catalysed by pectinesterase: K6V31_07950, K6V31_08005, K6V31_08015.
- L-Arogenate <=> L-Phenylalanine. L-Arogenate <=> L-Phenylalanine + H2O + CO2 (R00691, EC 4.2.1.51). Catalysed by prephenate dehydratase: K6V31_14180.
- Hexadecanoic acid <=> Palmitoyl-CoA. ATP + Hexadecanoic acid + CoA <=> AMP + Palmitoyl-CoA + Diphosphate (R01280, EC 6.2.1.3). Catalysed by long-chain-fatty-acid---CoA ligase: K6V31_00905, K6V31_03540, K6V31_07810, K6V31_11660.
- Ubiquinone + NADH + H+ => Ubiquinol + NAD+. Ubiquinone + NADH + H+ + 4 H+ <=> Ubiquinol + NAD+ + 4 H+ (R11945, EC 7.1.1.2). Catalysed by NADH-quinone oxidoreductase subunit H: nuoH (K6V31_08100); NADH-quinone oxidoreductase subunit I: K6V31_08105; NADH-quinone oxidoreductase subunit J: K6V31_08110; NADH-quinone oxidoreductase subunit K: nuoK (K6V31_08115); NADH-quinone oxidoreductase subunit L: nuoL (K6V31_08120); NADH-quinone oxidoreductase subunit M: K6V31_08125; NADH-quinone oxidoreductase subunit N: K6V31_08130.
- D-Ribose 5-phosphate <=> 5-Phospho-alpha-D-ribose 1-diphosphate. ATP + D-Ribose 5-phosphate <=> AMP + 5-Phospho-alpha-D-ribose 1-diphosphate (R01049, EC 2.7.6.1). Catalysed by ribose-phosphate pyrophosphokinase: K6V31_02505.
- 2-Oxoadipate <=> Glutaryl-CoA. 2-Oxoadipate + CoA + NAD+ <=> Glutaryl-CoA + CO2 + NADH + H+ (R01933, EC 1.2.1.-). Catalysed by dihydrolipoyl dehydrogenase: lpdA.
- Malonyl-[acyl-carrier protein] + Hexadecanoyl-[acp] <=> 3-Oxostearoyl-[acp]. Hexadecanoyl-[acp] + Malonyl-[acyl-carrier protein] <=> 3-Oxostearoyl-[acp] + Acyl-carrier protein + CO2 (R07762, EC 2.3.1.179). Catalysed by 3-oxoacyl-[acyl-carrier-protein] synthase II: fabF.
- 3-Oxostearoyl-[acp] <=> (3R)-3-Hydroxyoctadecanoyl-[acyl-carrier protein]. 3-Oxostearoyl-[acp] + NADPH + H+ <=> (3R)-3-Hydroxyoctadecanoyl-[acyl-carrier protein] + NADP+ (R07763, EC 1.1.1.100). Catalysed by 3-oxoacyl-[acyl-carrier protein] reductase: fabG.
- (2E)-Octadecenoyl-[acp] <=> Octadecanoyl-[acyl-carrier protein]. (2E)-Octadecenoyl-[acp] + NADH + H+ <=> Octadecanoyl-[acyl-carrier protein] + NAD+ (R07765, EC 1.3.1.9). Catalysed by enoyl-[acyl-carrier protein] reductase I: K6V31_07905; enoyl-[acyl-carrier protein] reductase II: K6V31_04370.
- Retinol <=> Retinal. Retinol + NAD+ <=> Retinal + NADH + H+ (R02124, EC 1.1.1.1). Catalysed by alcohol dehydrogenase: K6V31_06005.
- Propanoyl-CoA <=> Propanoyl phosphate. Propanoyl-CoA + Orthophosphate <=> Propanoyl phosphate + CoA (R00921, EC 2.3.1.8). Catalysed by phosphate acetyltransferase: pta.
- Fumarate <=> L-Aspartate. L-Aspartate <=> Fumarate + Ammonia (R00490, EC 4.3.1.1). Catalysed by aspartate ammonia-lyase: K6V31_04910.
- L-Glutamate <=> L-Glutamine. L-Glutamine + H2O <=> L-Glutamate + Ammonia (R00256, EC 3.5.1.2, 6.3.5.5). Catalysed by glutaminase: glsA (K6V31_04355); carbamoyl-phosphate synthase large subunit: carB; carbamoyl-phosphate synthase small subunit: carA.
- 2-Oxoglutaramate <=> 2-Oxoglutarate. 2-Oxoglutaramate + H2O <=> 2-Oxoglutarate + Ammonia (R00269, EC 3.5.1.3). Catalysed by omega-amidase: K6V31_00205.
- L-Glutamate <=> D-Glutamate (R00260, EC 5.1.1.3). Catalysed by glutamate racemase: murI (K6V31_12110).

Name of this pathway: Metabolic pathways - Bacteroides stercoris
KEGG pathway bste01100
